NP_bin_49_pep (JianfengLiu1/Biohydrogen_GEMs_iMeta): Inorganic Ion Transport and Metabolism
Organism: an organism or community that the file does not name
8 reactions and 3 genes.
The model file names no subsystems; reactions are grouped by the subsystem or pathway that their identifiers have in BiGG, VMH, KEGG or MetaCyc, so a group may be only a fragment of its pathway.

1. Cadmium (+2) transport in via permease (no H+) (CD2tpp)
   Cadmium [periplasm] => Cadmium [cytosol]

2. Hydrogen sulfide oxidation (H2SO)
   Hydrogen sulfide + 2 O2 => 2 H+ + Sulfate  (cytosol)
   Genes: none (spontaneous)

3. Sodium transport out via proton antiport (cytoplasm to periplasm) (NAt3pp)
   H+ [periplasm] + Sodium [cytosol] => H+ [cytosol] + Sodium [periplasm]
   Genes: NP_bin_49_GM000802

4. Ammonia reversible transport (periplasm) (NH4tpp)
   Ammonium [periplasm] <=> Ammonium [cytosol]
   Genes: none (spontaneous)

5. O2 transport via diffusion (periplasm) (O2tpp)
   O2 [periplasm] <=> O2 [cytosol]
   Genes: none (spontaneous)

6. Zinc (Zn+2) ABC transporter, efflux (periplasm) (ZN2abcpp), EC 3.6.3.5
   ATP [cytosol] + H2O [cytosol] + Zinc [cytosol] => ADP [cytosol] + H+ [cytosol] + Phosphate [cytosol] + Zinc [periplasm]

7. Potassium transport in via proton symport (periplasm) (Kt2pp)
   H+ [periplasm] + Potassium [periplasm] => H+ [cytosol] + Potassium [cytosol]
   Genes: NP_bin_49_GM000549

8. Potassium transport out via proton antiport (periplasm) (Kt3pp)
   H+ [periplasm] + Potassium [cytosol] => H+ [cytosol] + Potassium [periplasm]
   Genes: NP_bin_49_GM000856